One subsystem of Bordetella pertussis Tohama I SEED model (ModelSEED/ProjectNotebooks), a genome-scale metabolic model of Bordetella pertussis Tohama I: 4 reactions and 8 genes.

- Muconolactone <=> 3-oxoadipate-enol-lactone in the cytosol. 2-Oxo-2,5-dihydrofuran-5-acetate delta3-delat2-isomerase (EC 5.3.3.4), encoded by peg.191.
- H2O + 3-oxoadipate-enol-lactone => H+ + 3-Oxoadipate in the cytosol. 4-Carboxymethylbut-3-en-4-olide enol-lactonohydrolase (EC 3.1.1.24), encoded by peg.1846 or peg.193.
- Succinyl-CoA + 3-Oxoadipate <=> Succinate + 3-Oxoadipyl-CoA in the cytosol. Succinyl-CoA:3-oxoadipate CoA-transferase (EC 2.8.3.6), encoded by (peg.1574 and peg.1575) or (peg.189 and peg.190).
- Muconolactone <=> H+ + cis,cis-Muconate in the cytosol. 2,5-Dihydro-5-oxofuran-2-acetate lyase (decyclizing) (EC 5.5.1.1), encoded by peg.1015.

Genes: peg.191, peg.1574, peg.1575, peg.189, peg.190, peg.1846, peg.193, peg.1015

Subsystem: Catechol branch of beta-ketoadipate pathway